# Glyoxylate and dicarboxylate metabolism - Pseudoalteromonas sp. R3
KEGG pathway psrr00630
Organism: Pseudoalteromonas sp. R3 (Prokaryotes > Bacteria > other Gammaproteobacteria > Pseudoalteromonas)
Genes are placed on KEGG's reference pathway by orthology. The organism may not use every step.
Class: Metabolism > Carbohydrate metabolism

Glyoxylate cycle (module M00012, complete in this genome):
Step 1: Acetyl-CoA + Oxaloacetate <=> Citrate. Citrate + CoA <=> Acetyl-CoA + H2O + Oxaloacetate (R00351, EC 2.3.3.1, 2.3.3.5). Catalysed by citrate synthase: ELR70_16210; 2-methylcitrate synthase: ELR70_04030.
Step 2: Citrate <=> cis-Aconitate. Citrate <=> cis-Aconitate + H2O (R01325, EC 4.2.1.3). Catalysed by aconitate hydratase 2 / 2-methylisocitrate dehydratase: acnB (ELR70_05595), ELR70_15595.
Step 3: cis-Aconitate <=> Isocitrate. Isocitrate <=> cis-Aconitate + H2O (R01900, EC 4.2.1.3). Catalysed by aconitate hydratase 2 / 2-methylisocitrate dehydratase: acnB, ELR70_15595.
Step 4: Isocitrate => Glyoxylate. Isocitrate <=> Succinate + Glyoxylate (R00479, EC 4.1.3.1). Catalysed by isocitrate/methylisocitrate lyase: ELR70_02180.
Step 5: Acetyl-CoA + Glyoxylate <=> (S)-Malate. (S)-Malate + CoA <=> Acetyl-CoA + H2O + Glyoxylate (R00472, EC 2.3.3.9). Catalysed by malate synthase: ELR70_02185.
Step 6: (S)-Malate <=> Oxaloacetate. (S)-Malate + NAD+ <=> Oxaloacetate + NADH + H+ (R00342, EC 1.1.1.37). Catalysed by malate dehydrogenase: ELR70_08590.

Further reactions:
Acetyl-CoA => Acetoacetyl-CoA. 2 Acetyl-CoA <=> CoA + Acetoacetyl-CoA (R00238, EC 2.3.1.9). Catalysed by acetyl-CoA C-acetyltransferase: ELR70_16300.
Acetoacetyl-CoA => (R)-3-Hydroxybutanoyl-CoA. (R)-3-Hydroxybutanoyl-CoA + NADP+ <=> Acetoacetyl-CoA + NADPH + H+ (R01977, EC 1.1.1.36). Catalysed by acetoacetyl-CoA reductase: ELR70_10395.
(R)-3-Hydroxybutanoyl-CoA => Crotonoyl-CoA. (R)-3-Hydroxybutanoyl-CoA <=> Crotonoyl-CoA + H2O (R03027, EC 4.2.1.55). Catalysed by 3-hydroxybutyryl-CoA dehydratase: ELR70_03340.
2-Phosphoglycolate => Glycolate. 2-Phosphoglycolate + H2O <=> Glycolate + Orthophosphate (R01334, EC 3.1.3.18). Catalysed by phosphoglycolate phosphatase: ELR70_05945, ELR70_12040.
Glycine => L-Serine. 5,10-Methylenetetrahydrofolate + Glycine + H2O <=> Tetrahydrofolate + L-Serine (R00945, EC 2.1.2.1). Catalysed by glycine hydroxymethyltransferase: ELR70_20010.
Hydroxypyruvate => D-Glycerate. D-Glycerate + NAD+ <=> Hydroxypyruvate + NADH + H+ (R01388, EC 1.1.1.29). Catalysed by glycerate dehydrogenase: ELR70_10000.
D-Glycerate => 3-Phospho-D-glycerate. ATP + D-Glycerate <=> ADP + 3-Phospho-D-glycerate (R01514, EC 2.7.1.31). Catalysed by D-glycerate 3-kinase: ELR70_16635.
Glycine => Ammonia. Glycine + Tetrahydrofolate + NAD+ <=> 5,10-Methylenetetrahydrofolate + Ammonia + CO2 + NADH + H+ (R01221, EC 1.4.1.27). Catalysed by glycine cleavage system P protein (glycine dehydrogenase): ELR70_10065; dihydrolipoyl dehydrogenase: ELR70_02550, lpdA (ELR70_21040); glycine cleavage system T protein (aminomethyltransferase): gcvT (ELR70_10055); glycine cleavage system H protein: gcvH (ELR70_10060).
Glycolate <=> Glyoxylate. Glycolate + NAD+ <=> Glyoxylate + NADH + H+ (R00717, EC 1.1.1.29). Catalysed by glycerate dehydrogenase: ELR70_10000.
L-Glutamate => L-Glutamine. ATP + L-Glutamate + Ammonia <=> ADP + Orthophosphate + L-Glutamine (R00253, EC 6.3.1.2). Catalysed by glutamine synthetase: ELR70_05645.
Acetate => Acetyl-CoA. ATP + Acetate + CoA <=> AMP + Diphosphate + Acetyl-CoA (R00235, EC 6.2.1.1). Catalysed by acetyl-CoA synthetase: acs (ELR70_07805).
4-Hydroxy-2-oxoglutarate <=> Pyruvate + Glyoxylate (R00470, EC 4.1.3.42). Catalysed by 2-dehydro-3-deoxyphosphogluconate aldolase / (4S)-4-hydroxy-2-oxoglutarate aldolase: eda (ELR70_13045).
N-Formylderivatives => Formate. 10-Formyltetrahydrofolate + H2O <=> Formate + Tetrahydrofolate (R00944, EC 3.5.1.10). Catalysed by formyltetrahydrofolate deformylase: purU (ELR70_07815).

Other genes on the map:
ELR70_11125: glyoxylate/hydroxypyruvate reductase

Modules complete in this genome:
Glyoxylate cycle (M00012)
Glycine cleavage system (M00621)
